Glyoxylate and dicarboxylate metabolism in Escherichia coli KTE28
Subsystem of AGORA2 Escherichia coli KTE28, a genome-scale metabolic model of Escherichia coli KTE28, version 2.01. It holds 21 reactions and 47 genes.

1. 2-Hydroxy-3-oxoadipate glyoxylate-lyase (carboxylating)
   2-Hydroxy-3-oxoadipate + CO2 <=> 2-Oxoglutarate + glyoxylate + H+  (cytosol)
   Genes: WEO_RS11040

2. glyoxalate carboligase, EC 4.1.1.47
   2 glyoxylate + H+ => 2-Hydroxy-3-oxopropanoate + CO2  (cytosol)
   Genes: WP_001385180.1 or WEO_RS00405 or WEO_RS20530 or WP_001331491.1
   MetaNetX MNXR2736

3. hydroxypyruvate isomerase, EC 5.3.1.22
   3-hydroxypyruvate <=> 2-Hydroxy-3-oxopropanoate  (cytosol)
   Genes: WP_001528254.1 or WEO_RS08740 or WP_000943566.1 or WEO_RS00410 or WEO_RS20525
   MetaNetX MNXR3014

4. tartronate semialdehyde reductase irreversible
   2-Hydroxy-3-oxopropanoate + H+ + NADH => D-glycerate + NAD+  (cytosol)
   Genes: (WEO_RS00415 or WEO_RS20520 or WP_001523875.1 or WP_000765828.1 or WP_001350452.1 or WEO_RS06645) or (WEO_RS00415 or WP_001523875.1 or WEO_RS20520 or WEO_RS06645 or WP_001350452.1 or WP_000765828.1)

5. Glycerate Kinase, EC 2.7.1.165, 2.7.1.31
   ATP + D-glycerate => D-Glycerate 2-phosphate + ADP + H+  (cytosol)
   Genes: WEO_RS14350 or WEO_RS10060 or WP_001296097.1
   KEGG R08572; MetaNetX MNXR100329

6. tartronate semialdehyde reductase, NADP, EC 1.1.1.60
   2-Hydroxy-3-oxopropanoate + H+ + NADPH <=> D-glycerate + NADP+  (cytosol)
   Genes: (WP_001350452.1 or WEO_RS06645 or WP_000765828.1 or WP_001523875.1 or WEO_RS20520 or WEO_RS00415) or (WP_000765828.1 or WP_001350452.1 or WEO_RS06645 or WEO_RS20520 or WP_001523875.1 or WEO_RS00415)
   MetaNetX MNXR6034

7. Glyoxylate Oxidase
   glyoxylate + H2O + NAD+ => 2 H+ + NADH + oxalate(2-)  (cytosol)
   Genes: WP_001075686.1 or WP_000153502.1 or WP_001362511.1 or WP_001526996.1
   MetaNetX MNXR100304

8. Glyoxylate:NADP+ oxidoreductase (CoA-oxalylating)
   CoA + glyoxylate + NADP+ <=> NADPH + oxalyl-CoA  (cytosol)
   Genes: WP_071550312.1

9. Glyoxylate synthase, reversible, EC 2.3.3.9
   CoA + H+ + L-malate <=> Acetyl-CoA + glyoxylate + H2O  (cytosol)
   Genes: 1169347.3.3359_45.peg or 1169347.3.4451_44.peg
   MetaNetX MNXR3388

10. Formate Dehydrogenase, EC 1.2.1.2
   Formate + NAD+ => CO2 + NADH  (cytosol)
   Genes: WEO_RS15730 or (WEO_RS15740 or WEO_RS15745) or WEO_RS15735 or WEO_RS15645 or (WEO_RS02725 or WEO_RS02720) or WEO_RS02735 or WEO_RS02730 or WEO_RS02715
   Rhea 15988; KEGG R00519; MetaNetX MNXR99475

11. Glycolaldehyde dehydrogenase, EC 1.2.1.21
   glycolaldehyde + H2O + NAD+ <=> glycolate + 2 H+ + NADH  (cytosol)
   Genes: WEO_RS16005
   MetaNetX MNXR2565

12. Glycolate oxidase, EC 1.1.3.15
   glycolate + O2 => glyoxylate + Hydrogen peroxide  (cytosol)
   Genes: unknown gene and WEO_RS07410
   Rhea 25314; KEGG R00475; MetaNetX MNXR100338

13. Glycolate oxidase, EC 1.1.3.15
   glycolate + Ubiquinone-8 => glyoxylate + Ubiquinol-8  (cytosol)
   Genes: WEO_RS07410 and WEO_RS07420 and WEO_RS07415
   MetaNetX MNXR55600

14. Glycolate oxidase, EC 1.1.3.15
   glycolate + Menaquinone 8 => glyoxylate + Menaquinol 8  (cytosol)
   Genes: WEO_RS07420 and WEO_RS07410 and WEO_RS07415
   MetaNetX MNXR69173

15. Glycolate oxidase, EC 1.1.3.15
   2-Demethylmenaquinone 8 + glycolate => 2-Demethylmenaquinol 8 + glyoxylate  (cytosol)
   Genes: WEO_RS07420 and WEO_RS07410 and WEO_RS07415
   MetaNetX MNXR69174

16. lacaldehyde reductase (S-propane-1,2-diol forming), EC 1.1.1.77
   H+ + (S)-lactaldehyde + NADH <=> (S)-propane-1,2-diol + NAD+  (cytosol)
   Genes: (WP_001527606.1 or WEO_RS08450) or (WP_001527606.1 or WEO_RS08450)
   Rhea 15936; KEGG R02258; MetaNetX MNXR95714

17. Phosphoglycolate Phosphatase, EC 3.1.3.18
   2-phosphonatoglycolate(3-) + H2O => glycolate + phosphate  (cytosol)
   Genes: WEO_RS05420 or WP_001031711.1
   MetaNetX MNXR4193

18. (R,R)-tartrate carboxy-lyase (D-glycerate-forming), irreversible
   H+ + L-tartrate => CO2 + D-glycerate  (cytosol)
   Genes: WEO_RS0124185 and WEO_RS0124185

19. L(+)-tartrate dehydratase, EC 4.2.1.32
   L-tartrate => H2O + Oxaloacetate  (cytosol)
   Genes: WEO_RS06915 or WEO_RS06920
   MetaNetX MNXR8544

20. tartrate dehydrogenase, EC 1.1.1.93
   NAD+ + L-tartrate <=> H+ + NADH + Oxaloglycolate  (cytosol)
   Genes: (WEO_RS0124185 and WEO_RS0124185) or WEO_RS0124185
   MetaNetX MNXR93883

21. meso-Tartaric acid:NAD+ oxidoreductase, EC 1.1.1.93
   NAD+ + meso-Tartrate <=> H+ + NADH + Oxaloglycolate  (cytosol)
   Genes: (WEO_RS0124185 and WEO_RS0124185) or WEO_RS0124185
   MetaNetX MNXR7120